Organism: Filifactor alocis ATCC 35896
Category: Metabolite Pathway / Metabolic
Propagated by homology from SMP0000829

Summary:
Serine biosynthesis is a major metabolic pathway in E. coli. Its end product, serine, is not only used in protein synthesis, but also as a precursor for the biosynthesis of glycine, cysteine, tryptophan, and phospholipids. In addition, it directly or indirectly serves as a source of one-carbon units for the biosynthesis of various compounds. The biosynthesis of serine starts with 3-phosphoglyceric acid being metabolized by a NAD driven D-3-phosphoglycerate dehydrogenase / α-ketoglutarate reductase resulting in the release of a NADH, a hydrogen ion and a phosphohydroxypyruvic acid. The latter compound then interacts with an L-glutamic acid through a 3-phosphoserine aminotransferase / phosphohydroxythreonine aminotransferase resulting in oxoglutaric acid and DL-D-phosphoserine. The DL-D-phosphoserine can also be imported into the cytoplasm through a phosphonate ABC transporter. The DL-D-phosphoserine is dephosphorylated by interacting with a water molecule through a phosphoserine phosphatase resulting in the release of a phosphate and an L-serine L-serine is then metabolized by being dehydrated through either a L-serine dehydratase 2 or a L-serine dehydratase 1 resulting in the release of a water molecule, a hydrogen ion and a 2-aminoacrylic acid. The latter compound is an isomer of a 2-iminopropanoate which reacts spontaneously with a water molecule and a hydrogen ion resulting in the release of Ammonium and pyruvic acid. Pyruvic acid then interacts with a coenzyme A through a NAD driven pyruvate dehydrogenase complex resulting in the release of a NADH, a carbon dioxide and an acetyl-CoA.

Pathway: Serine Biosynthesis and Metabolism (SMP0326146)